universal_model (complicatedZ/CGP): Wood-Ljungdahl Pathway
Organism: an organism or community that the file does not name
6 reactions.

reaction | equation | compartment | EC | gene rule | PMID
CODH_ACS: CODH/Acetyl-CoA synthase (Wood-Ljundahl) | CO2 + CoA + Reduced ferredoxin + Methylcorrinoid iron sulfur protein -> Acetyl-CoA + Oxidized ferredoxin + H2O + H+ + Corrinoid Iron sulfur protein | cytosol | 2.3.1.169 | - | -
METR: Methyltetrahydrofolate:corrinoid/iron-sulfur protein methyltransferase (MeTr) | 5-Methyltetrahydrofolate + Corrinoid Iron sulfur protein <-> 5,6,7,8-Tetrahydrofolate + Methylcorrinoid iron sulfur protein | cytosol | 2.1.1.258 | - | -
FDHfdx: Formate Dehydrogenase(Ferredoxin dependent) | CO2 + Reduced ferredoxin <-> Oxidized ferredoxin + Formate + H+ | cytosol | - | - | -
HYDFDN2rfdx: Ferredoxin NADPH linked hydrogenase | Reduced ferredoxin + H+ + NADPH <-> Oxidized ferredoxin + 2 Hydrogen + NADP+ | cytosol | - | - | -
HYDFDNrfdx: Ferredoxin NADH linked hydrogenase | Reduced ferredoxin + H+ + NADH <-> Oxidized ferredoxin + 2 Hydrogen + NAD+ | cytosol | - | - | -
MTHFRfdx: 5,10-methylenetetrahydrofolate reductase (Ferredoxin) Electron bifurcating | Oxidized ferredoxin + 3 H+ + 5,10-Methylenetetrahydrofolate + 2 NADH <-> 5-Methyltetrahydrofolate + Reduced ferredoxin + 2 NAD+ | cytosol | 1.5.7.1 | - | -